Phenylalanine metabolism in Peptostreptococcus stomatis DSM 17678
Subsystem of Peptostreptococcus_stomatis_DSM_17678 (opencobra/cobratoolbox), a genome-scale metabolic model of Peptostreptococcus stomatis DSM 17678. It holds 7 reactions and 11 genes.

reaction | equation | compartment | EC | gene rule | PMID
3-deoxy-D-arabino-heptulosonate 7-phosphate synthetase | H2O + Phosphoenolpyruvate + D-Erythrose 4-phosphate -> phosphate + 2-Dehydro-3-deoxy-D-arabino-heptonate 7-phosphate | cytosol | 2.5.1.54 | unknown genes and g.2602.peg.524 | -
3-dehydroquinate synthase | 2-Dehydro-3-deoxy-D-arabino-heptonate 7-phosphate -> phosphate + 3-Dehydroquinate | cytosol | 4.2.3.4 | g.2602.peg.954 | -
L-arogenate:2-oxoglutarate aminotransferase | Oxaloacetate + L-Arogenate <-> L-aspartate(1-) + Prephenate | cytosol | - | 596315.3.peg.125 or 596315.3.peg.1703 or 596315.3.peg.1785 or 596315.3.peg.5 or 596315.3.peg.719 | -
phenylalanine transaminase | 2-Oxoglutarate + L-phenylalanine <-> L-glutamate(1-) + keto-phenylpyruvate | cytosol | 2.6.1.1, 2.6.1.5, 2.6.1.57 | g.2602.peg.342 | -
shikimate kinase | ATP + Shikimate -> H+ + ADP + Shikimate 5-phosphate | cytosol | 2.7.1.71 | 596315.3.peg.830 | -
3-phosphoshikimate 1-carboxyvinyltransferase | Phosphoenolpyruvate + Shikimate 5-phosphate <-> phosphate + 5-O-(1-Carboxyvinyl)-3-phosphoshikimate | cytosol | 2.5.1.19 | 596315.3.peg.827 | -
chorismate synthase | 5-O-(1-Carboxyvinyl)-3-phosphoshikimate -> phosphate + chorismate | cytosol | 4.2.3.5 | 596315.3.peg.828 | -

Genes: 596315.3.peg.828, g.2602.peg.524, g.2602.peg.954, 596315.3.peg.125, 596315.3.peg.1703, 596315.3.peg.1785, 596315.3.peg.5, 596315.3.peg.719, g.2602.peg.342, 596315.3.peg.827, 596315.3.peg.830